pyruvate fermentation to isobutanol (engineered) in an organism or community that the file does not name
Subsystem of C_scindens_ATCC35704 (cumbof/muODE), a genome-scale metabolic model of an organism or community that the file does not name. It holds 39 reactions and 5 genes.

reaction | equation | compartment | EC | gene rule | PMID
Ethanol:NAD+ oxidoreductase | NAD + Ethanol <=> H+ + NADH + Acetaldehyde | cytosol | 1.1.1.1 | CP036170_1_482 | -
Glycerol:NAD+ oxidoreductase | NAD + Glycerol <=> H+ + NADH + D-Glyceraldehyde | cytosol | 1.1.1.1 | CP036170_1_482 | -
Retinol:NAD+ oxidoreductase | NAD + Retinol <=> H+ + NADH + Retinal | cytosol | 1.1.1.1 | CP036170_1_482 | -
(R)-Mevalonate:NAD+ oxidoreductase | NADH + Mevaldate => NAD + Mevalonic acid | cytosol | 1.1.1.1 | CP036170_1_482 | -
Propane-1,3-diol:NAD+ 1-oxidoreductase | H+ + NADH + Propanal <=> NAD + Optal | cytosol | 1.1.1.1 | CP036170_1_482 | -
Phenylethylalcohol:NAD+ oxidoreductase | NAD + 2-phenylethanol <=> H+ + NADH + alpha-Tolualdehyde | cytosol | 1.1.1.1 | CP036170_1_482 | -
4-Hydroxyphenylethanol:NAD+ oxidoreductase | NAD + Tyrosol <=> H+ + NADH + 4-Hydroxyphenylacetaldehyde | cytosol | 1.1.1.1 | CP036170_1_482 | -
rxn03282 | NAD + 5beta-Cholestane-3alpha,7alpha,26-triol <=> H+ + NADH + 3alpha,7alpha-Dihydroxy-5beta-cholestan-26-al | cytosol | 1.1.1.1 | CP036170_1_482 | -
3,4-Dihydroxyphenylethyleneglycol:NAD+ oxidoreductase | NAD + 3,4-Dihydroxyphenylethyleneglycol <=> H+ + NADH + 3,4-Dihydroxymandelaldehyde | cytosol | 1.1.1.1 | CP036170_1_482 | -
3-Methylbutanol:NAD(P) oxidoreductase | NAD + Isoamyl alcohol <=> H+ + NADH + 3-Methylbutanal | cytosol | 1.1.1.1 | CP036170_1_482 | -
1-hydroxymethylnaphthalene:NAD+ oxidoreductase | NAD + 1-Naphthalenemethanol <=> H+ + NADH + 1-Naphthaldehyde | cytosol | 1.1.1.1 | CP036170_1_482 | -
(2-naphthyl)methanol:NAD+ oxidoreductase | NAD + (2-Naphthyl)methanol <=> H+ + NADH + 2-Naphthaldehyde | cytosol | 1.1.1.1 | CP036170_1_482 | -
Trichloroethanol:NAD+ oxidoreductase | H+ + NADH + Chloral hydrate => H2O + NAD + Trichloroethanol | cytosol | 1.1.1.1 | CP036170_1_482 | -
alcophosphamide:NAD+ oxidoreductase | H+ + NADH + Aldophosphamide <=> NAD + Alcophosphamide | cytosol | 1.1.1.1 | CP036170_1_482 | -
2-phenyl-1,3-propanediol monocarbamate:NAD+ oxidoreductase | NAD + 2-Phenyl-1,3-propanediol monocarbamate <=> H+ + NADH + 3-Carbamoyl-2-phenylpropionaldehyde | cytosol | 1.1.1.1 | CP036170_1_482 | -
4-hydroxy-5-phenyltetrahydro-1,3-oxazin-2-one:NAD+ oxidoreductase | NAD + 4-Hydroxy-5-phenyltetrahydro-1,3-oxazin-2-one <=> H+ + NADH + 5-Phenyl-1,3-oxazinane-2,4-dione | cytosol | 1.1.1.1 | CP036170_1_482 | -
3-Methyl-2-oxobutanoate decarboxylase | CO2 + 2-methylpropanal => H+ + 3-Methyl-2-oxobutanoate | cytosol | 4.1.1.72 | - | -
aldehyde dehydrogenase (isobutyl alcohol, NAD) | H+ + NADH + 2-methylpropanal => NAD + Isobutyl alcohol | cytosol | 1.1.1.1 | CP036170_1_482 | -
trans-3-Chloro-2-propene-1-ol:NAD+ oxidoreductase | NAD + trans-3-Chloro-2-propene-1-ol <=> H+ + NADH + 3-Chloroallyl aldehyde | cytosol | 1.1.1.1 | CP036170_1_482 | -
cis-3-Chloro-2-propene-1-ol:NAD+ oxidoreductase | NAD + cis-3-Chloro-2-propene-1-ol <=> H+ + NADH + cis-3-Chloroallyl aldehyde | cytosol | 1.1.1.1 | CP036170_1_482 | -
(R)-2,3-Dihydroxy-3-methylbutanoate:NADP+ oxidoreductase (isomerizing) | NADP + (2R)-2,3-dihydroxy-3-methylbutanoate <=> H+ + NADPH + (2S)-2-hydroxy-2-methyl-3-oxobutanoate | cytosol | 1.1.1.86 | CP036170_1_3081 | -
(S)-2-Acetolactate pyruvate-lyase (carboxylating) | TPP + (2S)-2-hydroxy-2-methyl-3-oxobutanoate <=> Pyruvate + 2-Hydroxyethyl-ThPP | cytosol | 2.2.1.6 | CP036170_1_2787 or CP036170_1_3329 | -
pyruvate:pyruvate acetaldehydetransferase (decarboxylating) | H+ + 2 Pyruvate => CO2 + ALCTT | cytosol | 2.2.1.6 | CP036170_1_2787 or CP036170_1_3329 | -
2-Acetolactate pyruvate-lyase (carboxylating) | ALCTT + TPP <=> Pyruvate + 2-Hydroxyethyl-ThPP | cytosol | 2.2.1.6 | CP036170_1_2787 or CP036170_1_3329 | -
pyruvate:thiamin diphosphate acetaldehydetransferase (decarboxylating) | H+ + Pyruvate + TPP => CO2 + 2-Hydroxyethyl-ThPP | cytosol | 2.2.1.6 | CP036170_1_2787 or CP036170_1_3329 | -
(S)-2-Aceto-2-hydroxybutanoate pyruvate-lyase (carboxylating) | 2-Hydroxyethyl-ThPP + 2-Oxobutyrate <=> TPP + 2-Aceto-2-hydroxybutanoate | cytosol | 2.2.1.6 | CP036170_1_2787 or CP036170_1_3329 | -
(S)-2-Aceto-2-hydroxybutanoate:NADP+ oxidoreductase (isomerizing) | 2-Aceto-2-hydroxybutanoate <=> (R)-3-Hydroxy-3-methyl-2-oxopentanoate | cytosol | 1.1.1.86 | CP036170_1_3081 | -
(R)-2,3-Dihydroxy-3-methylpentanoate:NADP+ oxidoreductase (isomerizing) | NADP + 2,3-Dihydroxy-3-methylvalerate <=> H+ + NADPH + (R)-3-Hydroxy-3-methyl-2-oxopentanoate | cytosol | 1.1.1.86 | CP036170_1_3081 | -
ketol-acid reductoisomerase (2-Acetolactate) | H+ + NADPH + 2-Aceto-2-hydroxybutanoate <=> NADP + 2,3-Dihydroxy-3-methylvalerate | cytosol | 1.1.1.86 | CP036170_1_3081 | -
(R)-2,3-Dihydroxy-3-methylpentanoate hydro-lyase | 2,3-Dihydroxy-3-methylvalerate => H2O + 3MOP | cytosol | 4.2.1.9 | CP036170_1_2786 | -
(3S)-3-Methyl-2-oxopentanoate carboxy-lyase | H+ + 3MOP => CO2 + 2-Methylbutanal | cytosol | 4.1.1.72 | - | -
dihydroxy-acid dehydratase (2,3-dihydroxy-3-methylpentanoate) | 2,3-Dihydroxy-3-methylvalerate => H2O + (R)-2-Oxo-3-methylpentanoate | cytosol | 4.2.1.9 | CP036170_1_2786 | -
pyruvate:2-oxobutanoate acetaldehydetransferase (decarboxylating) | H+ + Pyruvate + 2-Oxobutyrate => CO2 + 2-Aceto-2-hydroxybutanoate | cytosol | 2.2.1.6 | CP036170_1_2787 or CP036170_1_3329 | -
pyruvate:pyruvate acetaldehydetransferase (decarboxylating) | H+ + 2 Pyruvate => CO2 + (2S)-2-hydroxy-2-methyl-3-oxobutanoate | cytosol | 2.2.1.6 | CP036170_1_2787 or CP036170_1_3329 | -
(S)-2-Acetolactate methylmutase | (2S)-2-hydroxy-2-methyl-3-oxobutanoate <=> 2-Oxo-3-hydroxyisovalerate | cytosol | 1.1.1.86 | CP036170_1_3081 | -
(R)-2,3-Dihydroxy-3-methylbutanoate:NADP+ oxidoreductase (isomerizing) | NADP + 2,3-Dihydroxy-isovalerate <=> H+ + NADPH + 2-Oxo-3-hydroxyisovalerate | cytosol | 1.1.1.86 | CP036170_1_3081 | -
2,3-Dihydroxy-3-methylbutanoate:NADP+ oxidoreductase (isomerizing) | H+ + ALCTT + NADPH => NADP + 2,3-Dihydroxy-isovalerate | cytosol | 1.1.1.86 | CP036170_1_3081 | -
2,3-Dihydroxy-3-methylbutanoate hydro-lyase | 2,3-Dihydroxy-isovalerate => H2O + 3-Methyl-2-oxobutanoate | cytosol | 4.2.1.9 | CP036170_1_2786 | -
(R)-2,3-Dihydroxy-3-methylbutanoate hydro-lyase | (2R)-2,3-dihydroxy-3-methylbutanoate => H2O + 3-Methyl-2-oxobutanoate | cytosol | 4.2.1.9 | CP036170_1_2786 | -

Genes: CP036170_1_2787, CP036170_1_3329, CP036170_1_482, CP036170_1_2786, CP036170_1_3081